A KEGG organism pathway
Organism: Vibrio pelagius (Prokaryotes > Bacteria > other Gammaproteobacteria > Vibrio)
Genes are placed on KEGG's reference pathway by orthology. The organism may not use every step.

## Reaction sequence 1
(1) Nitrate => Nitrite. Nitrite + Acceptor + H2O <=> Nitrate + Reduced acceptor (R00798, EC 1.7.99.-). Catalysed by assimilatory nitrate reductase catalytic subunit: LZI70_15715; nitrate reductase (cytochrome): napA (LZI70_17225); nitrate reductase (cytochrome), electron transfer subunit: LZI70_17230. Alternatively: 2 Ferrocytochrome + Nitrate <=> 2 Ferricytochrome + Nitrite + H2O (R03071, EC 1.9.6.1). Catalysed by nitrate reductase (cytochrome): napA.
(2) Nitrite => Ammonia. Ammonia + 3 NAD+ + 2 H2O <=> Nitrite + 3 NADH + 3 H+ (R00787, EC 1.7.1.15). Catalysed by nitrite reductase (NADH) large subunit: nirB (LZI70_15710), nirB (LZI70_16335); nitrite reductase (NADH) small subunit: nirD (LZI70_15705), nirD (LZI70_16340). Alternatively: Ammonia + 2 H2O + 6 Ferricytochrome c <=> Nitrite + 6 Ferrocytochrome c + 6 H+ (R05712, EC 1.7.2.2). Catalysed by nitrite reductase (cytochrome c-552): nrfA (LZI70_01305).

This pathway is Nitrogen cycle - Vibrio pelagius.
KEGG pathway vpg01310
Class: Pathway map

This map is essentially the same as map00910 Nitrogen metabolism, but an emphasis here is how chemical compounds are transformed as a biogeochemical cycle and how different microorganisms are involved in specific transformation processes represented by KEGG module M numbers. They include: nitrogen fixation of converting atmospheric nitrogen to ammonia by diazotrophs, such as Rhizobium and Klebsiella, nitrification or oxidation of ammonia to nitrite and nitrate by denitrifying bacteria, such as Nitrosospira, denitrification or reduction of nitrate ultimately to molecular nitrogen by denitrifying bacteria, such as Pseudomonas, dissimilatory nitrate reduction from nitrate to ammonia by many bacteria including Enterobacteria, and annamox or anaerobic ammonium oxidation for conversion of nitrite and ammonium ion directly to molecular nitrogen by certain Planctomycetota. In the nitrogen cycle, eukaryotes are involved only in the energy-consuming assimilatory nitrate reduction. More details of organism groups responsible for each transformation step can be viewed from Taxonomy mapping.

## Modules complete in this genome
* Dissimilatory nitrate reduction, nitrate => ammonia (M00530)
